Glycine, serine and threonine metabolism in an organism or community that the file does not name
Subsystem of MEint1363_SEED_model (joshamilton/Hamilton_acI_2017), a genome-scale metabolic model of an organism or community that the file does not name. It holds 14 reactions and 18 genes.
The model file names no subsystems; reactions are grouped by the subsystem or pathway that their identifiers have in BiGG, VMH, KEGG or MetaCyc, so a group may be only a fragment of its pathway.

1. L-Homoserine:NADP+ oxidoreductase, EC 1.1.1.3
   NADP + L-Homoserine <-> H+ + L-Aspartate4-semialdehyde + NADPH  (cytosol_0)
   Genes: MEint1363_CDS_1860 or MEint1363_CDS_1089

2. L-Homoserine:NAD+ oxidoreductase, EC 1.1.1.3
   NAD + L-Homoserine <-> H+ + L-Aspartate4-semialdehyde + NADH  (cytosol_0)
   Genes: MEint1363_CDS_1860 or MEint1363_CDS_1089

3. 3-Phospho-D-glycerate:NAD+ 2-oxidoreductase, EC 1.1.1.95
   NAD + 3-Phosphoglycerate <-> H+ + NADH + 3-Phosphonooxypyruvate  (cytosol_0)
   Genes: MEint1363_CDS_1176 or MEint1363_CDS_1516

4. 3-Phosphoserine:2-oxoglutarate aminotransferase, EC 2.6.1.52
   phosphoserine + 2-Oxoglutarate <-> 3-Phosphonooxypyruvate + L-Glutamate  (cytosol_0)
   Genes: MEint1363_CDS_1548

5. ATP:L-homoserine O-phosphotransferase, EC 2.7.1.39
   ATP + L-Homoserine <-> O-Phospho-L-homoserine + ADP  (cytosol_0)
   Genes: MEint1363_CDS_1087 or MEint1363_CDS_1862

6. O-Phospho-L-homoserine phospho-lyase (adding water), EC 4.2.99.2
   H2O + O-Phospho-L-homoserine -> L-Threonine + H+ + Phosphate  (cytosol_0)
   Genes: MEint1363_CDS_1088 or MEint1363_CDS_1861

7. L-Threonine acetaldehyde-lyase, EC 4.1.2.5
   L-Threonine <-> Acetaldehyde + Glycine  (cytosol_0)
   Genes: MEint1363_CDS_1590

8. 5,10-Methylenetetrahydrofolate:glycine hydroxymethyltransferase, EC 2.1.2.1
   H2O + 5-10-Methylenetetrahydrofolate + Glycine <-> Tetrahydrofolate + L-Serine  (cytosol_0)
   Genes: MEint1363_CDS_1081 or MEint1363_CDS_1868

9. L-Serine hydro-lyase (adding indoleglycerol-phosphate), EC 4.2.1.20
   Indoleglycerol phosphate + L-Serine -> L-Tryptophan + Glyceraldehyde3-phosphate + H2O  (cytosol_0)
   Genes: MEint1363_CDS_1561 and MEint1363_CDS_1562

10. S-aminomethyldihydrolipoylprotein:(6S)-tetrahydrofolate, EC 2.1.2.10
   Tetrahydrofolate + S-Aminomethyldihydrolipoylprotein -> NH3 + 5-10-Methylenetetrahydrofolate + Dihydrolipolprotein  (cytosol_0)
   Genes: unknown gene and MEint1363_CDS_1382

11. L-O-Phosphoserine phosphohydrolase, EC 3.1.3.3
   phosphoserine + H2O -> H+ + Phosphate + L-Serine  (cytosol_0)
   Genes: MEint1363_CDS_1042

12. choline dehydrogenase, EC 1.1.1.1
   NAD + Choline <-> H+ + NADH + Betaine aldehyde  (cytosol_0)
   Genes: MEint1363_CDS_1202

13. p-cumic alcohol:NAD+ oxidoreductase, EC 1.2.1.8
   H2O + NAD + Betaine aldehyde -> 2 H+ + BET + NADH  (cytosol_0)
   Genes: MEint1363_CDS_1198

14. p-Cumic alcohol:NADP+ oxidoreductase, EC 1.2.1.8
   NADP + H2O + Betaine aldehyde -> 2 H+ + BET + NADPH  (cytosol_0)
   Genes: MEint1363_CDS_1198